Lipopolysaccharide Biosynthesis / Recycling in Escherichia coli (genome 562.58147)
Subsystem of BiGGr 562_58147, a genome-scale metabolic model of Escherichia coli (genome 562.58147). It holds 72 reactions and 51 genes.
The model file names no subsystems; reactions are grouped by the subsystem or pathway that their identifiers have in BiGG, VMH, KEGG or MetaCyc, so a group may be only a fragment of its pathway.

- sedoheptulose 7-phosphate(2-) -> D-glycero-D-manno-heptose 7-phosphate(2-) in the cytosol. sedoheptulose 7-phosphate isomerase (EC 5.3.1.28), encoded by GMEPEEMA_03682.
- ATP(4-) + D-glycero-D-manno-heptose 7-phosphate(2-) -> ADP(3-) + D-glycero-beta-D-manno-heptose 1,7-bisphosphate(4-) + hydron in the cytosol. D-glycero-D-manno-heptose 7-phosphate kinase, encoded by GMEPEEMA_00705.
- D-glycero-beta-D-manno-heptose 1,7-bisphosphate(4-) + water -> D-glycero-beta-D-manno-heptose 1-phosphate(2-) + hydrogenphosphate in the cytosol. D-glycero-D-manno-heptose 1,7-bisphosphate phosphatase, encoded by GMEPEEMA_03726.
- ATP(4-) + D-glycero-beta-D-manno-heptose 1-phosphate(2-) + hydron -> ADP-D-glycero-beta-D-manno-heptose(2-) + diphosphate(3-) in the cytosol. D-glycero-D-manno-hepose 1-phosphate adenyltransferase (EC 2.7.7.70), encoded by GMEPEEMA_00705.
- ADP-D-glycero-beta-D-manno-heptose(2-) -> ADP-L-glycero-beta-D-manno-heptose(2-) in the cytosol. ADP-D-glycero-D-manno-heptose epimerase (EC 5.1.3.20), encoded by GMEPEEMA_00128.
- ADP-L-glycero-beta-D-manno-heptose(2-) + (Kdo)2-lipid A(6-) (E. coli) -> ADP(3-) + hydron + heptosyl-(KDO)2-lipid A(6-) in the cytosol. heptosyltransferase I (LPS core synthesis) (EC 2.4), encoded by GMEPEEMA_00126.
- ADP-L-glycero-beta-D-manno-heptose(2-) + heptosyl-(KDO)2-lipid A(6-) -> Heptosyl-heptosyl-kdo2-lipidA + ADP(3-) + hydron in the cytosol. Heptosyltransferase II (LPS core synthesis), encoded by GMEPEEMA_00127.
- Heptosyl-heptosyl-kdo2-lipidA + ATP(4-) -> Phospho-heptosyl-heptosyl-kdo2-lipidA + ADP(3-) + hydron in the cytosol. LPS heptose kinase I (LPS core synthesis), encoded by GMEPEEMA_00117.
- Phospho-heptosyl-heptosyl-kdo2-lipidA + ADP-L-glycero-beta-D-manno-heptose(2-) -> Heptosyl-phospho-heptosyl-heptosyl-kdo2-lipidA + ADP(3-) + hydron in the cytosol. Heptosyltransferase III (LPS core synthesis), encoded by GMEPEEMA_00115.
- Heptosyl-phospho-heptosyl-heptosyl-kdo2-lipidA + ATP(4-) -> Phospho-heptosyl-phospho-heptosyl-heptosyl-kdo2-lipidA + ADP(3-) + hydron in the cytosol. LPS heptose kinase II (LPS core synthesis), encoded by GMEPEEMA_00122.
- Phospho-heptosyl-phospho-heptosyl-heptosyl-kdo2-lipidA + CMP-3-deoxy-beta-D-manno-octulosonate(2-) -> Kdo-phospho-heptosyl-phospho-heptosyl-heptosyl-kdo2-lipidA + cytidine 5'-monophosphate(2-) + hydron in the cytosol. 3-deoxy-D-manno-octulosonic acid transferase III (LPS core biosynthesis), encoded by GMEPEEMA_00123.
- Kdo-phospho-heptosyl-phospho-heptosyl-heptosyl-kdo2-lipidA + dTDP-6-deoxy-beta-L-mannose(2-) -> Inner core oligosaccharide lipid A (E coli) + dTDP(3-) + hydron in the cytosol. Rhamnosyltransferase I (LPS core biosynthesis), encoded by GAP.
- Inner core oligosaccharide lipid A (E coli) + UDP-alpha-D-glucose(2-) -> Glucosyl-inner core oligosaccharide lipid A + hydron + UDP(3-) in the cytosol. Glucosyltransferase I (LPS core synthesis), encoded by GMEPEEMA_00116.
- Glucosyl-inner core oligosaccharide lipid A + UDP-alpha-D-glucose(2-) -> Galactosyl-glucosyl-inner core oligosaccharide lipid A + hydron + UDP(3-) in the cytosol. Galactosyltransferase I (LPS core synthesis), encoded by GMEPEEMA_00119.
- Galactosyl-glucosyl-inner core oligosaccharide lipid A + UDP-alpha-D-glucose(2-) -> Glucosyl-galactosyl-glucosyl-inner core oligosaccharide lipid A + hydron + UDP(3-) in the cytosol. Glucosyltransferase II (LPS core synthesis), encoded by GMEPEEMA_00120.
- Glucosyl-galactosyl-glucosyl-inner core oligosaccharide lipid A + UDP-alpha-D-glucose(2-) -> Glucosyl-glucosyl-galactosyl-glucosyl-inner core oligosaccharide lipid A + hydron + UDP(3-) in the cytosol. Glucosyltransferase III (LPS core synthesis), encoded by GMEPEEMA_00121.
- Glucosyl-glucosyl-galactosyl-glucosyl-inner core oligosaccharide lipid A + ADP-L-glycero-beta-D-manno-heptose(2-) -> Core oligosaccharide lipid A + ADP(3-) + hydron in the cytosol. Heptosyltransferase IV (LPS core synthesis), encoded by GAP.
- Core oligosaccharide lipid A [cytosol] + ATP(4-) [cytosol] + water [cytosol] -> Core oligosaccharide lipid A [periplasm] + ADP(3-) [cytosol] + hydron [cytosol] + hydrogenphosphate [cytosol]. Core oligosaccharide lipid A transport via ABC system (periplasm), encoded by GMEPEEMA_02940.
- Core oligosaccharide lipid A + Undecaprenyl phosphate-4-amino-4-deoxy-L-arabinose -> 4-Amino-4-deoxy-L-arabinose modified core oligosaccharide lipid A + ditrans,polycis-undecaprenyl phosphate(2-) in the periplasm. 4-amino-4-deoxy-L-arabinotransferase (LPS lipid A modification, periplasmic face of membrane)), encoded by GMEPEEMA_01609.
- 4-Amino-4-deoxy-L-arabinose modified core oligosaccharide lipid A [periplasm] + ATP(4-) [cytosol] + water [cytosol] -> 4-Amino-4-deoxy-L-arabinose modified core oligosaccharide lipid A [extracellular space] + ADP(3-) [cytosol] + hydron [cytosol] + hydrogenphosphate [cytosol]. Arabinose modified core oligosaccharide lipid A transport via ABC system (periplasm to extracellular), encoded by GMEPEEMA_04062 and GMEPEEMA_04063 and GMEPEEMA_00556 and GMEPEEMA_00554 and GMEPEEMA_00555 and GMEPEEMA_03869 and GMEPEEMA_03213.
- ditrans,polycis-undecaprenyl phosphate(2-) [periplasm] -> ditrans,polycis-undecaprenyl phosphate(2-) [cytosol]. undecaprenyl phosphate transport (cytoplasm to periplasm), no gene assigned.
- ditrans,polycis-undecaprenyl phosphate(2-) + UDP-4-deoxy-4-formamido-beta-L-arabinopyranose(2-) -> Undecaprenyl phosphate-4-amino-4-formyl-L-arabinose + UDP(3-) in the cytosol. Undecaprenyl phosphate-L-Ara4FN transferase, encoded by GMEPEEMA_01612.
- Undecaprenyl phosphate-4-amino-4-formyl-L-arabinose + water -> Undecaprenyl phosphate-4-amino-4-deoxy-L-arabinose + formate in the cytosol. Undecaprenyl phosphate-L-Ara4FN formylase, encoded by GMEPEEMA_01610.
- Undecaprenyl phosphate-4-amino-4-deoxy-L-arabinose [cytosol] -> Undecaprenyl phosphate-4-amino-4-deoxy-L-arabinose [periplasm]. Transport (cytoplasm to periplasm), encoded by GMEPEEMA_01607 and GMEPEEMA_01608.
- Core oligosaccharide lipid A + ditrans,polycis-undecaprenyl diphosphate(3-) -> Core oligosaccharide lipid A diphosphate + ditrans,polycis-undecaprenyl phosphate(2-) in the periplasm. Lipid A core kinase (periplasm), encoded by GMEPEEMA_01692.
- Core oligosaccharide lipid A diphosphate [periplasm] + ATP(4-) [cytosol] + water [cytosol] -> Core oligosaccharide lipid A diphosphate [extracellular space] + ADP(3-) [cytosol] + hydron [cytosol] + hydrogenphosphate [cytosol]. Core oligosaccharide lipid A diphosphate transport via ABC system (periplasm to extracellular), encoded by GMEPEEMA_04062 and GMEPEEMA_04063 and GMEPEEMA_00556 and GMEPEEMA_00554 and GMEPEEMA_00555 and GMEPEEMA_03869 and GMEPEEMA_03213.
- Core oligosaccharide lipid A [periplasm] + ATP(4-) [cytosol] + water [cytosol] -> Core oligosaccharide lipid A [extracellular space] + ADP(3-) [cytosol] + hydron [cytosol] + hydrogenphosphate [cytosol]. Core oligosaccharide lipid A transport via ABC system (periplasm to extracellular), encoded by GMEPEEMA_03213 and GMEPEEMA_00555 and GMEPEEMA_04062 and GMEPEEMA_00554 and GMEPEEMA_00556 and GMEPEEMA_03869 and GMEPEEMA_04063.
- Core oligosaccharide lipid A + hydron + hexadecanoate -> Hepta-acylated core oligosaccharide lipid A (E. coli) + water in the extracellular space. Core oligosaccharide lipid A:hexadecanoate transferase (n-C16:0) (extracellular membrane), encoded by GMEPEEMA_03232.
- Core oligosaccharide lipid A + (O16 antigen)x4 undecaprenyl diphosphate -> (O16 antigen)x4 core oligosaccharide lipid A + hydron + ditrans,polycis-undecaprenyl diphosphate(3-) in the periplasm. O16 anitgen (x4) ligase (periplasm), encoded by GAP.
- (O16 antigen)x4 core oligosaccharide lipid A [periplasm] + ATP(4-) [cytosol] + water [cytosol] -> (O16 antigen)x4 core oligosaccharide lipid A [extracellular space] + ADP(3-) [cytosol] + hydron [cytosol] + hydrogenphosphate [cytosol]. O16 antigen (x4) core oligosaccharide lipid A transport via ABC system (periplasm to extracellular), encoded by GMEPEEMA_04062 and GMEPEEMA_04063 and GMEPEEMA_00556 and GMEPEEMA_00554 and GMEPEEMA_00555 and GMEPEEMA_03869 and GMEPEEMA_03213.
- Core oligosaccharide lipid A + (enterobacterial common antigen)x4 undecaprenyl-diphosphate -> (enterobacterial common antigen)x4 core oligosaccharide lipid A + hydron + ditrans,polycis-undecaprenyl diphosphate(3-) in the periplasm. Enterobacterial common antigen (x4) O-antigen ligase (periplasm), encoded by GAP.
- (enterobacterial common antigen)x4 core oligosaccharide lipid A [periplasm] + ATP(4-) [cytosol] + water [cytosol] -> (enterobacterial common antigen)x4 core oligosaccharide lipid A [extracellular space] + ADP(3-) [cytosol] + hydron [cytosol] + hydrogenphosphate [cytosol]. Enterobacterial common antigen (x4) core oligosaccharide lipid A transport via ABC system (periplasm to extracellular), encoded by GMEPEEMA_04062 and GMEPEEMA_04063 and GMEPEEMA_00556 and GMEPEEMA_00554 and GMEPEEMA_00555 and GMEPEEMA_03869 and GMEPEEMA_03213.
- aldehydo-D-arabinose 5-phosphate(2-) + water + phosphonatoenolpyruvate -> 3-deoxy-alpha-D-manno-2-octulosonate-8-phosphate(3-) + hydrogenphosphate in the cytosol. 3-deoxy -D-manno-octulosonic -acid 8-phosphate synthase (EC 2.5.1.55), encoded by GMEPEEMA_02607.
- water + 3-deoxy-alpha-D-manno-2-octulosonate-8-phosphate(3-) -> 3-deoxy-alpha-D-manno-oct-2-ulosonate + hydrogenphosphate in the cytosol. 3-deoxy-manno-octulosonate-8-phosphatase (EC 3.1.3.45), encoded by GMEPEEMA_00557.
- CTP(4-) + 3-deoxy-alpha-D-manno-oct-2-ulosonate -> CMP-3-deoxy-beta-D-manno-octulosonate(2-) + diphosphate(3-) in the cytosol. 3-deoxy-manno-octulosonate cytidylyltransferase (EC 2.7.7.38), encoded by GMEPEEMA_02936.
- CMP-3-deoxy-beta-D-manno-octulosonate(2-) + lipid IVA(4-) -> cytidine 5'-monophosphate(2-) + hydron + (KDO)-lipid IVA(5-) in the cytosol. 3-deoxy-D-manno-octulosonic acid transferase (EC 2.4.99.12), encoded by GMEPEEMA_00114.
- CMP-3-deoxy-beta-D-manno-octulosonate(2-) + (KDO)-lipid IVA(5-) -> cytidine 5'-monophosphate(2-) + hydron + (KDO)2-lipid IVA(6-) in the cytosol. 3-deoxy-D-manno-octulosonic acid transferase (EC 2.4.99.13), encoded by GMEPEEMA_00114.
- Dodecanoyl-ACP (n-C12:0ACP) + (KDO)2-lipid IVA(6-) -> Acyl carrier protein + KDO(2)-lipid IV(A) with laurate in the cytosol. Endotoxin Synthesis (lauroyl transferase), encoded by GMEPEEMA_02805.
- (R)-3-Hydroxytetradecanoyl-[acyl-carrier protein] + UDP-N-acetyl-alpha-D-glucosamine(2-) <-> Acyl carrier protein + UDP-3-O-[(3R)-3-hydroxytetradecanoyl]-N-acetylglucosamine(2-) in the cytosol. UDP-N-acetylglucosamine acyltransferase, encoded by GMEPEEMA_02764 and GMEPEEMA_03746.
- water + UDP-3-O-[(3R)-3-hydroxytetradecanoyl]-N-acetylglucosamine(2-) -> acetate + UDP-3-O-[(3R)-3-hydroxytetradecanoyl]-alpha-D-glucosamine(1-) in the cytosol. UDP-3-O-acetylglucosamine deacetylase (EC 3.5.1.108), encoded by GMEPEEMA_03829.
- (R)-3-Hydroxytetradecanoyl-[acyl-carrier protein] + UDP-3-O-[(3R)-3-hydroxytetradecanoyl]-alpha-D-glucosamine(1-) -> Acyl carrier protein + UDP-2,3-bis(3-hydroxytetradecanoyl)glucosamine + hydron in the cytosol. UDP-3-O-(3-hydroxymyristoyl)glucosamine acyltransferase, encoded by GMEPEEMA_03748.
- UDP-2,3-bis(3-hydroxytetradecanoyl)glucosamine + water -> 2 hydron + lipid X(2-) + uridine 5'-monophosphate(2-) in the cytosol. UDP-sugar hydrolase, encoded by GMEPEEMA_03322.
- UDP-2,3-bis(3-hydroxytetradecanoyl)glucosamine + lipid X(2-) -> hydron + 2,3,2',3'-tetrakis(3-hydroxytetradecanoyl)-alpha-D-glucosaminyl-1,6-beta-D-glucosamine 1-phosphate(2-) + UDP(3-) in the cytosol. Lipid A disaccaride synthase, encoded by GMEPEEMA_03745.
- ATP(4-) + 2,3,2',3'-tetrakis(3-hydroxytetradecanoyl)-alpha-D-glucosaminyl-1,6-beta-D-glucosamine 1-phosphate(2-) -> ADP(3-) + hydron + lipid IVA(4-) in the cytosol. Tetraacyldisaccharide 4'kinase (EC 2.7.1.130), encoded by GMEPEEMA_02939.
- KDO(2)-lipid IV(A) with laurate + Myristoyl-ACP (n-C14:0ACP) -> Acyl carrier protein + (Kdo)2-lipid A(6-) (E. coli) in the cytosol. Endotoxin Synthesis (myristoyl transferase), encoded by GMEPEEMA_02014.
- ATP(4-) [cytosol] + water [cytosol] + (Kdo)2-lipid A(6-) (E. coli) [cytosol] -> ADP(3-) [cytosol] + hydron [cytosol] + (Kdo)2-lipid A(6-) (E. coli) [periplasm] + hydrogenphosphate [cytosol]. lipid A transport via ABC system (periplasm), encoded by GMEPEEMA_02940.
- Phosphatidylethanolamine (dihexadec-9enoyl, n-C16:1) + (Kdo)2-lipid A(6-) (E. coli) -> 1,2-di-palmitoleoyl-2-sn-glycerol + Phosphoethanolamine KDO(2)-lipid (A) in the periplasm. Phosphoethanolamine transferase (c-C16:1), encoded by GMEPEEMA_00206.
- Phosphoethanolamine KDO(2)-lipid (A) [periplasm] + ATP(4-) [cytosol] + water [cytosol] -> Phosphoethanolamine KDO(2)-lipid (A) [extracellular space] + ADP(3-) [cytosol] + hydron [cytosol] + hydrogenphosphate [cytosol]. Phosphoethanolamine lipid A transport via ABC system (periplasm to extracellular), encoded by GMEPEEMA_04062 and GMEPEEMA_04063 and GMEPEEMA_00556 and GMEPEEMA_00554 and GMEPEEMA_00555 and GMEPEEMA_03869 and GMEPEEMA_03213.
- ATP(4-) [cytosol] + water [cytosol] + (Kdo)2-lipid A(6-) (E. coli) [periplasm] -> ADP(3-) [cytosol] + hydron [cytosol] + (Kdo)2-lipid A(6-) (E. coli) [extracellular space] + hydrogenphosphate [cytosol]. lipid A transport via ABC system (periplasm to extracellular), encoded by GMEPEEMA_04062 and GMEPEEMA_04063 and GMEPEEMA_00556 and GMEPEEMA_00554 and GMEPEEMA_00555 and GMEPEEMA_03869 and GMEPEEMA_03213.
- hydron + hexadecanoate + (Kdo)2-lipid A(6-) (E. coli) -> Hepta-acylated KDO(2)-lipid (A) + water in the extracellular space. Lipid A:hexadecanoate transferase (n-C16:0) (extracellular membrane), encoded by GMEPEEMA_03232.
- Phosphatidylethanolamine (dioctadec-11-enoyl, n-C18:1) + (Kdo)2-lipid A(6-) (E. coli) -> 1,2-di-[(11Z)-octadecenoyl]glycerol + Phosphoethanolamine KDO(2)-lipid (A) in the periplasm. Phosphoethanolamine transferase (c-C16:1), encoded by GMEPEEMA_00206.
- Cis-hexadec-9-enoyl-[acyl-carrier protein] (n-C16:1) + (KDO)2-lipid IVA(6-) -> Acyl carrier protein + KDO(2)-lipid IV(A) with palmitoleoyl in the cytosol. Endotoxin Synthesis (palmitoleoyl ACP), encoded by GMEPEEMA_01444.
- KDO(2)-lipid IV(A) with palmitoleoyl + Myristoyl-ACP (n-C14:0ACP) -> Acyl carrier protein + Cold adapted KDO(2)-lipid (A) in the cytosol. Endotoxin Synthesis (myristoyl transferase), encoded by GMEPEEMA_02014.
- Cold adapted KDO(2)-lipid (A) [cytosol] + ATP(4-) [cytosol] + water [cytosol] -> Cold adapted KDO(2)-lipid (A) [periplasm] + ADP(3-) [cytosol] + hydron [cytosol] + hydrogenphosphate [cytosol]. Lipid (cold) A transport via ABC system (periplasm), encoded by GMEPEEMA_02940.
- Cold adapted KDO(2)-lipid (A) [periplasm] + ATP(4-) [cytosol] + water [cytosol] -> Cold adapted KDO(2)-lipid (A) [extracellular space] + ADP(3-) [cytosol] + hydron [cytosol] + hydrogenphosphate [cytosol]. Cold lipid A transport via ABC system (periplasm to extracellular), encoded by GMEPEEMA_04062 and GMEPEEMA_04063 and GMEPEEMA_00556 and GMEPEEMA_00554 and GMEPEEMA_00555 and GMEPEEMA_03869 and GMEPEEMA_03213.
- alpha-D-FucNAc4-(1->4)-beta-D-ManNAcA-(1->4)-D-GlcNAc-undecaprenyl diphosphate(3-) [cytosol] -> alpha-D-FucNAc4-(1->4)-beta-D-ManNAcA-(1->4)-D-GlcNAc-undecaprenyl diphosphate(3-) [periplasm]. enterobacterial common antigen transferase (flippase, cytoplasm to periplasm), encoded by GMEPEEMA_04581.
- 2 alpha-D-FucNAc4-(1->4)-beta-D-ManNAcA-(1->4)-D-GlcNAc-undecaprenyl diphosphate(3-) -> (enterobacterial common antigen)x2 undecaprenyl-diphosphate + hydron + ditrans,polycis-undecaprenyl diphosphate(3-) in the periplasm. Enterobacterial common antigen polymerase (periplasm), encoded by GMEPEEMA_04588 and GMEPEEMA_04579.
- (enterobacterial common antigen)x2 undecaprenyl-diphosphate + alpha-D-FucNAc4-(1->4)-beta-D-ManNAcA-(1->4)-D-GlcNAc-undecaprenyl diphosphate(3-) -> (enterobacterial common antigen)x3 undecaprenyl-diphosphate + hydron + ditrans,polycis-undecaprenyl diphosphate(3-) in the periplasm. Enterobacterial common antigen polymerase (periplasm), encoded by GMEPEEMA_04588 and GMEPEEMA_04579.
- (enterobacterial common antigen)x3 undecaprenyl-diphosphate + alpha-D-FucNAc4-(1->4)-beta-D-ManNAcA-(1->4)-D-GlcNAc-undecaprenyl diphosphate(3-) -> (enterobacterial common antigen)x4 undecaprenyl-diphosphate + hydron + ditrans,polycis-undecaprenyl diphosphate(3-) in the periplasm. Enterobacterial common antigen polymerase (periplasm), encoded by GMEPEEMA_04588 and GMEPEEMA_04579.
- NAD(1-) + UDP-alpha-D-glucuronate(3-) -> carbon dioxide + NADH(2-) + UDP-beta-L-threo-pentopyranos-4-ulose(2-) in the cytosol. UDP-glucuronate C-4'' decarboxylase (EC 1.1.1.305), encoded by GMEPEEMA_01611.
- L-glutamate(1-) + UDP-beta-L-threo-pentopyranos-4-ulose(2-) <-> 2-oxoglutarate(2-) + UDP-4-amino-4-deoxy-beta-L-arabinopyranose(1-) in the cytosol. UDP-4''-ketopentose:UDP-4-amino-4-deoxy-L-arabinose aminotransferase (EC 2.6.1.87), encoded by GMEPEEMA_01613.
- (6R)-10-formyltetrahydrofolate(2-) + UDP-4-amino-4-deoxy-beta-L-arabinopyranose(1-) -> hydron + (6S)-5,6,7,8-tetrahydrofolate(2-) + UDP-4-deoxy-4-formamido-beta-L-arabinopyranose(2-) in the cytosol. UDP-L-Ara4N formyltransferase (EC 2.1.2.13), encoded by GMEPEEMA_01611.
- ATP(4-) [cytosol] + water [cytosol] + (KDO)2-lipid IVA(6-) [periplasm] -> ADP(3-) [cytosol] + hydron [cytosol] + (KDO)2-lipid IVA(6-) [extracellular space] + hydrogenphosphate [cytosol]. KDO(2)-lipid IV A transport via ABC system (periplasm to extracellular), encoded by GMEPEEMA_04062 and GMEPEEMA_04063 and GMEPEEMA_00556 and GMEPEEMA_00554 and GMEPEEMA_00555 and GMEPEEMA_03869 and GMEPEEMA_03213.
- 3-hydroxybenzoyl-CoA(4-) + water -> 3-hydroxybenzoic acid + coenzyme A(4-) in the cytosol. 3-hydroxybenzoyl-CoA thioesterase, encoded by GMEPEEMA_03258.
- Rhamanosyl-N-acetylglucosamyl-undecaprenyl diphosphate + acetyl-CoA(4-) -> O-acetyl-rhamanosyl-N-acetylglucosamyl-undecaprenyl diphosphate + coenzyme A(4-) in the cytosol. Rhamanosyl-N-acetylglucosamyl-undecaprenyl diphosphate O-acetyltransferase (LPS O16 antigen biosynthesis), encoded by GAP.
- O-acetyl-rhamanosyl-N-acetylglucosamyl-undecaprenyl diphosphate + UDP-alpha-D-glucose(2-) -> Glucosyl-O-acetyl-rhamanosyl-N-acetylglucosamyl-undecaprenyl diphosphate + hydron + UDP(3-) in the cytosol. Glucosyltransferase I (LPS O16 antigen biosynthesis), encoded by GAP.
- Glucosyl-O-acetyl-rhamanosyl-N-acetylglucosamyl-undecaprenyl diphosphate + UDP-alpha-D-galactofuranose(2-) -> Galactofuranosyl-glucosyl-O-acetyl-rhamanosyl-N-acetylglucosamyl-undecaprenyl diphosphate + hydron + UDP(3-) in the cytosol. Galactofuranosyltransferase (LPS O16 antigen biosynthesis), encoded by GAP.
- Galactofuranosyl-glucosyl-O-acetyl-rhamanosyl-N-acetylglucosamyl-undecaprenyl diphosphate + UDP-alpha-D-glucose(2-) -> O16 antigen undecaprenyl diphosphate + hydron + UDP(3-) in the cytosol. Glucosyltransferase II (LPS O16 antigen biosynthesis), no gene assigned.
- O16 antigen undecaprenyl diphosphate [cytosol] -> O16 antigen undecaprenyl diphosphate [periplasm]. O16 antigen (flippase, cytoplasm to periplasm), encoded by GAP.
- (O16 antigen)x2 undecaprenyl diphosphate + O16 antigen undecaprenyl diphosphate -> (O16 antigen)x3 undecaprenyl diphosphate + hydron + ditrans,polycis-undecaprenyl diphosphate(3-) in the periplasm. O16 antigen polymerase (periplasm), encoded by GAP.
- (O16 antigen)x3 undecaprenyl diphosphate + O16 antigen undecaprenyl diphosphate -> (O16 antigen)x4 undecaprenyl diphosphate + hydron + ditrans,polycis-undecaprenyl diphosphate(3-) in the periplasm. O16 antigen polymerase (periplasm), encoded by GAP.
- 2 O16 antigen undecaprenyl diphosphate -> (O16 antigen)x2 undecaprenyl diphosphate + hydron + ditrans,polycis-undecaprenyl diphosphate(3-) in the periplasm. O16 antigen polymerase (periplasm), encoded by GAP.